iIT341 (areias03/tmCOM), a genome-scale metabolic model of Helicobacter pylori 26695: subsystems with one or two reactions

1. purine-nucleoside phosphorylase (Xanthosine), EC 2.4.2.1
   Xanthosine + Phosphate <=> Xanthine + alpha-D-Ribose 1-phosphate  (cytosol)
   Genes: HP1178
2. xanthine phosphoribosyltransferase, EC 2.4.2.22
   Xanthine + 5-Phospho-alpha-D-ribose 1-diphosphate => Diphosphate + Xanthosine 5'-phosphate  (cytosol)
   Genes: HP0735
Subsystem: Salvage pathway of XTP

1. L-asparaginase, EC 3.5.1.1
   L-Asparagine + H2O => Ammonium + L-Aspartate  (cytosol)
   Genes: HP0723
2. asparagine synthetase, EC 6.3.1.1
   ATP + Ammonium + L-Aspartate => AMP + Diphosphate + H+ + L-Asparagine  (cytosol)
   Genes: HP0723
Subsystem: Asparagine Metabolism

1. glutamine synthetase, EC 6.3.1.2
   ATP + Ammonium + L-Glutamate => H+ + Phosphate + L-Glutamine + ADP  (cytosol)
   Genes: HP0512
Subsystem: Gln Biosynthesis

1. ketol-acid reductoisomerase (2-Aceto-2-hydroxybutanoate), EC 1.1.1.86
   H+ + Nicotinamide adenine dinucleotide phosphate - reduced + (S)-2-Aceto-2-hydroxybutanoate => Nicotinamide adenine dinucleotide phosphate + (R)-2,3-Dihydroxy-3-methylpentanoate  (cytosol)
   Genes: HP0330
Subsystem: Ile Metabolism

1. peroxynitrite formation (spontanous)
   Superoxide anion + Nitric oxide => Nitrate  (cytosol)
Subsystem: Peroxynitrite

1. acetohydroxy acid isomeroreductase, EC 1.1.1.86
   H+ + Nicotinamide adenine dinucleotide phosphate - reduced + (S)-2-Acetolactate => Nicotinamide adenine dinucleotide phosphate + (R)-2,3-Dihydroxy-3-methylbutanoate  (cytosol)
   Genes: HP0330
Subsystem: Val Metabolism

1. nitrate reductase (NADPH,TRDRD)
   Nitrate + Reduced thioredoxin => Oxidized thioredoxin + H2O + Nitrite  (cytosol)
   Genes: HP1563
Subsystem: Nitrite Metabolism

1. L-glutamate 5-semialdehyde dehydratase, reversible
   L-Glutamate 5-semialdehyde <=> H+ + 1-Pyrroline-5-carboxylate + H2O  (cytosol)
2. pyrroline-5-carboxylate reductase, EC 1.5.1.2
   2 H+ + Nicotinamide adenine dinucleotide phosphate - reduced + 1-Pyrroline-5-carboxylate => Nicotinamide adenine dinucleotide phosphate + L-Proline  (cytosol)
   Genes: HP1158
Subsystem: Proline Biosynthesis

1. ribonucleoside-diphosphate reductase (GDP), EC 1.17.4.1
   GDP + Reduced thioredoxin => Oxidized thioredoxin + H2O + dGDP  (cytosol)
   Genes: HP0364 and HP0680
2. nucleoside-diphosphate kinase (ATP:dGDP), EC 2.7.4.6
   ATP + dGDP <=> dGTP + ADP  (cytosol)
   Genes: HP0198
Subsystem: dGTP Biosynthesis

1. chorismate mutase, EC 5.4.99.5
   chorismate => Prephenate  (cytosol)
   Genes: HP0291
Subsystem: Phenylalanine biosynthesis

1. ribonucleoside-diphosphate reductase (ADP), EC 1.17.4.1
   Reduced thioredoxin + ADP => Oxidized thioredoxin + H2O + dADP  (cytosol)
   Genes: HP0364 and HP0680
2. nucleoside-diphosphate kinase (ATP:dADP), EC 2.7.4.6
   ATP + dADP <=> dATP + ADP  (cytosol)
   Genes: HP0198
Subsystem: dATP Biosynthesis

1. ribonucleoside-diphosphate reductase (UDP), EC 1.17.4.1
   Reduced thioredoxin + UDP => Oxidized thioredoxin + H2O + dUDP  (cytosol)
   Genes: HP0364 and HP0680
2. nucleoside-diphosphate kinase (ATP:dUDP), EC 2.7.4.6
   ATP + dUDP <=> dUTP + ADP  (cytosol)
   Genes: HP0198
Subsystem: dUTP Biosynthesis

1. ribonucleoside-diphosphate reductase (CDP), EC 1.17.4.1
   Reduced thioredoxin + CDP => dCDP + Oxidized thioredoxin + H2O  (cytosol)
   Genes: HP0364 and HP0680
2. nucleoside-diphosphate kinase (ATP:dCDP), EC 2.7.4.6
   dCDP + ATP <=> dCTP + ADP  (cytosol)
   Genes: HP0198
Subsystem: dCTP Biosynthesis

1. L-serine deaminase, EC 4.3.1.17
   L-Serine => Pyruvate + Ammonium  (cytosol)
   Genes: HP0132
Subsystem: Serine Metabolism

1. _6-phosphogluconate dehydratase, EC 4.2.1.12
   6-Phospho-D-gluconate => 2-Dehydro-3-deoxy-D-gluconate 6-phosphate + H2O  (cytosol)
   Genes: HP1100
2. _2-dehydro-3-deoxy-phosphogluconate aldolase, EC 4.1.2.14
   2-Dehydro-3-deoxy-D-gluconate 6-phosphate => Pyruvate + Glyceraldehyde 3-phosphate  (cytosol)
   Genes: HP1099
Subsystem: Entner-Doudouroff Pathway

1. L-4-hydroxyglutamate semialdehyde dehydrogenase, mitochondrial, EC 1.5.1.12
   L-4-Hydroxyglutamate semialdehyde + Nicotinamide adenine dinucleotide + H2O <=> L-erythro-4-Hydroxyglutamate + 2 H+ + Nicotinamide adenine dinucleotide - reduced  (cytosol)
   Genes: HP0056
Subsystem: Glyoxylate Metabolism

1. anthranilate synthase 2, EC 4.1.3.27
   Ammonium + chorismate => Anthranilate + H+ + Pyruvate + H2O  (cytosol)
   Genes: HP1281 and HP1282
Subsystem: Chorismate Metabolism

1. tyrosine transaminase, EC 2.6.1.5
   L-Tyrosine + 2-Oxoglutarate <=> 3-(4-Hydroxyphenyl)pyruvate + L-Glutamate  (cytosol)
   Genes: HP0672
Subsystem: Tyrosine Biosynthesis